D-Alanine metabolism in Zymomonas mobilis subsp. mobilis ATCC 29191
Subsystem of Path2Models BMID000000142373, a genome-scale metabolic model of Zymomonas mobilis subsp. mobilis ATCC 29191. It holds 2 reactions and 2 genes.
The model assigns no subsystems; reactions are grouped by the KEGG pathway of their KEGG reaction, so a group may be only a fragment of its pathway. Arrows are two-way because the pipeline did not curate directions.

reaction | equation | compartment | EC | gene rule | PMID
MNXR614_i: D-alanine:D-alanine ligase (ADP-forming) | H(+) + D-alanyl-D-alanine + ADP + phosphate <=> 2 D-alanine zwitterion + ATP | intracellular | 6.3.2.4 | ZZ6_0458 | -
MNXR626_i: alanine racemase | D-alanine zwitterion <=> L-alanine zwitterion | intracellular | 5.1.1.1 | ZZ6_1517 | -